Pathway: Galactose metabolism - Bacillus sp. PVC-6B
KEGG pathway bapv00052
Organism: Bacillus sp. PVC-6B
The steps and any description are KEGG's general ones. This genome's genes are matched to them by orthology.
Only part of this genome's gene assignments is listed here.
Class: Metabolism > Carbohydrate metabolism

Reactions
D-Tagatose 6-phosphate <=> D-Tagatose 1,6-bisphosphate. D-Tagatose 6-phosphate + ATP <=> D-Tagatose 1,6-bisphosphate + ADP (R03236, EC 2.7.1.11). Catalysed by 6-phosphofructokinase 1: pfkA (ACLOAS_13065).
D-Tagatose 6-phosphate <=> D-Tagatose 1,6-bisphosphate. CTP + D-Tagatose 6-phosphate <=> CDP + D-Tagatose 1,6-bisphosphate (R03237, EC 2.7.1.11). Catalysed by 6-phosphofructokinase 1: pfkA.
D-Tagatose 6-phosphate <=> D-Tagatose 1,6-bisphosphate. UTP + D-Tagatose 6-phosphate <=> UDP + D-Tagatose 1,6-bisphosphate (R03238, EC 2.7.1.11). Catalysed by 6-phosphofructokinase 1: pfkA.
D-Tagatose 6-phosphate <=> D-Tagatose 1,6-bisphosphate. ITP + D-Tagatose 6-phosphate <=> IDP + D-Tagatose 1,6-bisphosphate (R03239, EC 2.7.1.11). Catalysed by 6-phosphofructokinase 1: pfkA.
D-Glucose 1-phosphate <=> UDP-glucose. UTP + D-Glucose 1-phosphate <=> Diphosphate + UDP-glucose (R00289, EC 2.7.7.9). Catalysed by UTP--glucose-1-phosphate uridylyltransferase: galU (ACLOAS_16335).
